Porphyrin and chlorophyll metabolism in [Clostridium] sp. CAG:354 28 25 (metagenomic species pangenome msp_0222)
Subsystem of Gut microbiome atlas model msp_0222, a genome-scale metabolic model of [Clostridium] sp. CAG:354 28 25 (metagenomic species pangenome msp_0222). It holds 15 reactions.
The model file names no subsystems; reactions are grouped by the subsystem or pathway that their identifiers have in BiGG, VMH, KEGG or MetaCyc, so a group may be only a fragment of its pathway.

1. 5-Aminolevulinate hydro-lyase(adding 5-aminolevulinate and (rxn00029), EC 4.2.1.24
   2 5-Aminolevulinate → 2 H2O + H+ + Porphobilinogen  (cytosol)

2. Porphobilinogen ammonia-lyase (polymerizing) (rxn00060), EC 2.5.1.61, 4.3.1.8
   H2O + 4 Porphobilinogen → 4 NH3 + Hydroxymethylbilane  (cytosol)

3. Hydroxymethylbilane hydro-lyase(cyclizing) (rxn02264), EC 4.2.1.75
   Hydroxymethylbilane ⇌ H2O + UroporphyrinogenIII  (cytosol)

4. Uroporphyrinogen-III carboxy-lyase (rxn02288), EC 4.1.1.37
   4 H+ + UroporphyrinogenIII ⇌ 4 CO2 + CoproporphyrinogenIII  (cytosol)

5. coproporphyrinogen-III:S-adenosyl-L-methionine (rxn04704), EC 1.3.99.22
   2 S-Adenosyl-L-methionine + CoproporphyrinogenIII ⇌ 2 CO2 + 2 L-Methionine + ProtoporphyrinogenIX + 2 5'-Deoxyadenosine  (cytosol)

6. Protoporphyrin ferro-lyase (rxn00224), EC 4.99.1.1
   Protoporphyrin + Fe2+ → Heme + 2 H+  (cytosol)

7. (S)-4-Amino-5-oxopentanoate 4,5-aminomutase (rxn01629), EC 5.4.3.8
   5-Aminolevulinate ⇌ L-Glutamate1-semialdehyde  (cytosol)

8. L-glutamate-semialdehyde: NADP+ (rxn06591), EC 1.2.1.70
   NADPH + H+ + L-Glutamyl-tRNA-Glu ⇌ NADP + L-Glutamate1-semialdehyde + tRNA-Glu  (cytosol)

9. L-Glutamate:tRNA(Glu) ligase (AMP-forming) (rxn06937), EC 6.1.1.17, 6.1.1.24
   ATP + L-Glutamate + H+ + tRNA-Glu → PPi + AMP + L-Glutamyl-tRNA-Glu  (cytosol)

10. Nicotinate-nucleotide:dimethylbenzimidazole (rxn02897), EC 2.4.2.21
   Nicotinate ribonucleotide + Dimethylbenzimidazole ⇌ H+ + Niacin + alpha-Ribazole 5'-phosphate  (cytosol)

11. alpha-ribazole 5-phosphate phosphatase (rxn03150), EC 3.1.3.73
   H2O + alpha-Ribazole 5'-phosphate → Phosphate + H+ + alpha-Ribazole  (cytosol)

12. Uroporphyrinogen I carboxy-lyase (rxn03384), EC 4.1.1.37
   4 H+ + UroporphyrinogenI ⇌ 4 CO2 + CoproporphyrinogenI  (cytosol)

13. S-Adenosyl-L-methionine:1-precorrin-6Y C5,15-methyltransferase (rxn03491), EC 2.1.1.132
   2 S-Adenosyl-L-methionine + Precorrin 6B ⇌ CO2 + 2 S-Adenosyl-homocysteine + 2 H+ + Precorrin 8  (cytosol)

14. Precorrin 8X 11,12-methylmutase (rxn03512), EC 5.4.1.2
   H+ + Precorrin 8 ⇌ Hydrogenobyrinate  (cytosol)

15. L-threonine-O-3-phosphate carboxy-lyase (rxn04385), EC 4.1.1.81
   H+ + L-Threonine phosphate → CO2 + (R)-1-Aminopropan-2-yl phosphate  (cytosol)